Ec_iAF1260_anaerobic_glc10_acetate (desmondlun/MOST): Valine  Leucine  and Isoleucine Metabolism
Organism: Escherichia coli str. K-12 substr. MG1655
15 reactions and 16 genes.

reaction | equation | compartment | EC | gene rule | PMID
ACLS: acetolactate synthase | H + 2 Pyruvate => S 2 Acetolactate + CO2 | cytosol | 4.1.3.18 | (ilvI [b0077] and ilvH [b0078]) or (ilvN [b3670] and ilvB [b3671]) | -
KARA1: ketol acid reductoisomerase 2 3 dihydroxy 3 methylbutanoate | R 2 3 Dihydroxy 3 methylbutanoate + NADP+ <=> S 2 Acetolactate + H + Nicotinamide adenine dinucleotide phosphate reduced | cytosol | 1.1.1.86 | ilvC [b3774] | -
DHAD1: dihydroxy acid dehydratase 2 3 dihydroxy 3 methylbutanoate | R 2 3 Dihydroxy 3 methylbutanoate => 3 Methyl 2 oxobutanoate + H2O | cytosol | 4.2.1.9 | ilvD [b3771] | -
IPPS: 2 isopropylmalate synthase | 3 Methyl 2 oxobutanoate + Acetyl CoA + H2O => 3 Carboxy 3 hydroxy 4 methylpentanoate + CoA + H | cytosol | 4.1.3.12 | leuA [b0074] | -
IPPMIb: 2 isopropylmalate hydratase | 2 Isopropylmaleate + H2O <=> 3 Carboxy 3 hydroxy 4 methylpentanoate | cytosol | 4.2.1.33 | leuD [b0071] and leuC [b0072] | -
VALTA: valine transaminase | 2 Oxoglutarate + L Valine <=> 3 Methyl 2 oxobutanoate + L Glutamate | cytosol | 2.6.1.42 | ilvE [b3770] | -
ILETA: isoleucine transaminase | 2 Oxoglutarate + L Isoleucine <=> S 3 Methyl 2 oxopentanoate + L Glutamate | cytosol | 2.6.1.42 | ilvE [b3770] | -
LEUTAi: leucine transaminase irreversible | 4 Methyl 2 oxopentanoate + L Glutamate => 2 Oxoglutarate + L Leucine | cytosol | 2.6.1.42 | ilvE [b3770] or tyrB [b4054] | -
IPMD: 3 isopropylmalate dehydrogenase | 3 Carboxy 2 hydroxy 4 methylpentanoate + NAD+ => 3 Carboxy 4 methyl 2 oxopentanoate + H + Nicotinamide adenine dinucleotide reduced | cytosol | 1.1.1.85 | leuB [b0073] | -
OMCDC: 2 Oxo 4 methyl 3 carboxypentanoate decarboxylation | 3 Carboxy 4 methyl 2 oxopentanoate + H => 4 Methyl 2 oxopentanoate + CO2 | cytosol | 1.1.1.85 | leuB [b0073] | -
IPPMIa: 3 isopropylmalate dehydratase | 3 Carboxy 2 hydroxy 4 methylpentanoate <=> 2 Isopropylmaleate + H2O | cytosol | 4.2.1.33 | leuD [b0071] and leuC [b0072] | -
THRD_L: L threonine deaminase | L Threonine => 2 Oxobutanoate + Ammonium | cytosol | 4.3.1.19 | tdcB [b3117] or sdaA [b1814] or sdaB [b2797] or ilvA [b3772] | -
ACHBS: 2 aceto 2 hydroxybutanoate synthase | 2 Oxobutanoate + H + Pyruvate => S 2 Aceto 2 hydroxybutanoate + CO2 | cytosol | 2.2.1.6 | (ilvN [b3670] and ilvB [b3671]) or (ilvI [b0077] and ilvH [b0078]) | -
KARA2: ketol acid reductoisomerase 2 Acetolactate | S 2 Aceto 2 hydroxybutanoate + H + Nicotinamide adenine dinucleotide phosphate reduced <=> R 2 3 Dihydroxy 3 methylpentanoate + NADP+ | cytosol | 1.1.1.86 | ilvC [b3774] | -
DHAD2: Dihydroxy acid dehydratase 2 3 dihydroxy 3 methylpentanoate | R 2 3 Dihydroxy 3 methylpentanoate => S 3 Methyl 2 oxopentanoate + H2O | cytosol | 4.2.1.9 | ilvD [b3771] | -